Nucleotide interconversion in Escherichia coli DEC9B
Subsystem of AGORA2 Escherichia coli DEC9B, a genome-scale metabolic model of Escherichia coli DEC9B, version 2.01. It holds 77 reactions and 75 genes.

- 2,3-cyclic UMP(1-) + Water -> 3-UMP(2-) + proton in the cytosol. 2,3-Cyclic UMP 3-nucleotidohydrolase (EC 3.1.4.16), encoded by BD08_RS01220.
- 2,3-Cyclic CMP + Water -> 3-cmp + proton in the cytosol. 2,3-Cyclic CMP 3-nucleotidohydrolase (EC 3.1.4.16), encoded by BD08_RS01220.
- 2,3-Cyclic AMP + Water -> 3-AMP(2-) + proton in the cytosol. 2,3-Cyclic AMP 3-nucleotidohydrolase (EC 3.1.4.16), encoded by BD08_RS01220.
- 2,3-Cyclic GMP + Water -> 3-GMP + proton in the cytosol. 2,3-Cyclic GMP 3-nucleotidohydrolase (EC 3.1.4.16), encoded by BD08_RS01220.
- AMP + ATP <-> 2 ADP in the cytosol. Adenylate Kinase (EC 2.7.4.3), encoded by BD08_RS21475 or WP_001220233.1.
- ATP -> 3,5-cyclic AMP(1-) + Diphosphate in the cytosol. Adenylate Cyclase (EC 4.6.1.1), encoded by (WP_000281681.1 or BD08_RS03300 or BD08_RS07685) or (BD08_RS07685 or WP_000281681.1 or BD08_RS03300).
- 3,5-cyclic AMP(1-) + Water -> AMP + proton in the cytosol. 3, 5-Cyclic-Nucleotide Phosphodiesterase (EC 3.1.4.17, 3.1.4.53), encoded by BD08_RS07790.
- ADPribose + Water -> AMP + 2 proton + alpha-D-Ribose 5-phosphate in the cytosol. ADPribose Diphosphatase (EC 3.6.1.13), encoded by WP_000917117.1 or BD08_RS07780.
- AMP + Water -> Adenine + alpha-D-Ribose 5-phosphate in the cytosol. AMP nucleosidase (EC 3.2.2.4), encoded by BD08_RS13635 or WP_001060244.1.
- Adenine + Water + proton -> Hypoxanthine + Ammonium in the cytosol. adenine deaminase (EC 3.5.4.2), encoded by BD08_RS03990 or WP_001065700.1.
- Water + Hypoxanthine + Nicotinamide adenine dinucleotide -> proton + Nicotinamide adenine dinucleotide - reduced + Xanthine in the cytosol. hypoxanthine dehydrogenase (EC 1.17.1.4), encoded by BD08_RS22390 or BD08_RS08425 or BD08_RS08420 or BD08_RS08415.
- hydrogenphosphate + xanthosine <-> alpha-D-Ribose 1-phosphate + Xanthine in the cytosol. Purine-Nucleoside Phosphorylase (Xanthosine) (EC 2.4.2.-, 2.4.2.1), encoded by BD08_RS00410 or BD08_RS11165 or (WP_000084573.1 or WP_000224877.1).
- Adenosine + hydrogenphosphate <-> Adenine + alpha-D-Ribose 1-phosphate in the cytosol. Purine-Nucleoside Phosphorylase (Adenosine) (EC 2.4.2.1), encoded by BD08_RS00410 or BD08_RS11165 or (WP_000084573.1 or WP_000224877.1).
- P(1),P(4)-bis(5-adenosyl) tetraphosphate(4-) + Water -> 2 ADP + 2 proton in the cytosol. Ap4A hydrolase (EC 3.6.1.41), encoded by BD08_RS00080.
- Water + adenosine 3,5-bismonophosphate(4-) -> AMP + hydrogenphosphate in the cytosol. 3, 5-Bisphosphate Nucleotidase (EC 3.1.3.7, 3.1.3.97), encoded by BD08_RS01215.
- 3,5-Cyclic nucleotide + Water <-> Nucleoside 5-phosphate in the cytosol. 3,5-Cyclic-nucleotide 5-nucleotidohydrolase, encoded by BD08_RS07790.
- ATP + Cytidine -> ADP + CMP + proton in the cytosol. ATPcytidine 5-Phosphotransferase (EC 2.7.1.213, 2.7.1.48), encoded by BD08_RS13175 or WP_001295424.1 or (WP_000808376.1 or BD08_RS08760).
- Cytidine + GTP -> CMP + GDP + proton in the cytosol. cytidine kinase (GTP) (EC 2.7.1.213, 2.7.1.48), encoded by BD08_RS13175 or WP_001295424.1 or (BD08_RS08760 or WP_000808376.1).
- ATP + CMP <-> ADP + CDP in the cytosol. Cytidylate Kinase (CMP) (EC 2.7.4.14, 2.7.4.25), encoded by WP_000125016.1 or BD08_RS19380.
- ATP + CDP <-> ADP + CTP in the cytosol. Nucleoside-Diphosphate Kinase (ATP:CDP) (EC 2.7.4.6), encoded by BD08_RS10340 or WP_000963837.1.
- CTP + Water + proton -> Ammonium + UTP in the cytosol. dCTP deaminase (EC 3.5.4.13), encoded by WP_001234767.1 or BD08_RS13180.
- ATP + Ammonium + UTP -> ADP + CTP + 2 proton + hydrogenphosphate in the cytosol. CTP Synthase (NH3) (EC 6.3.4.2), encoded by BD08_RS08870 or (WP_000207685.1 or BD08_RS06655).
- CTP + Reduced thioredoxin -> dCTP + Water + Oxidized thioredoxin in the cytosol. ribonucleoside-triphosphate reductase (CTP) (EC 1.17.4.2), encoded by BD08_RS01105.
- dCTP + Water + proton -> dUTP + Ammonium in the cytosol. dCTP deaminase (EC 3.5.4.13), encoded by BD08_RS13180 or WP_001234767.1.
- ATP + dUDP <-> ADP + dUTP in the cytosol. Nucleoside-Diphosphate Kinase (ATP:dUDP) (EC 2.7.4.6), encoded by BD08_RS10340 or WP_000963837.1.
- ATP + dCDP <-> ADP + dCTP in the cytosol. Nucleoside-Diphosphate Kinase (ATP:dCDP) (EC 2.7.4.6), encoded by BD08_RS10340 or WP_000963837.1.
- Cytidine + UTP -> CMP + proton + UDP in the cytosol. UTPcytidine 5-phosphotransferase (EC 2.7.1.48), encoded by BD08_RS13175 or WP_001295424.1 or (BD08_RS08760 or WP_000808376.1).
- ATP + UDP <-> ADP + UTP in the cytosol. Nucleoside-Diphosphate Kinase (ATP:UDP) (EC 2.7.4.6), encoded by BD08_RS10340 or WP_000963837.1.
- Reduced thioredoxin + UTP -> dUTP + Water + Oxidized thioredoxin in the cytosol. ribonucleoside-triphosphate reductase (UTP) (EC 1.17.4.2), encoded by BD08_RS01105.
- CDP + Reduced thioredoxin -> dCDP + Water + Oxidized thioredoxin in the cytosol. Ribonucleoside-Diphosphate Reductase (CDP) (EC 1.17.4.1), encoded by BD08_RS12090 or (BD08_RS09435 and BD08_RS09425 and BD08_RS09430) or BD08_RS12095.
- ATP + dCMP <-> ADP + dCDP in the cytosol. Cytidylate Kinase (dCMP) (EC 2.7.4.13, 2.7.4.14, 2.7.4.25), encoded by BD08_RS19380 or WP_000125016.1.
- ATP + dGMP <-> ADP + dGDP in the cytosol. Deoxyguanylate Kinase (dGMP:ATP) (EC 2.7.4.12, 2.7.4.13, 2.7.4.8), encoded by (WP_001295237.1 or BD08_RS04095 or BD08_RS01915) or (WP_001295237.1 or BD08_RS04095 or BD08_RS01915).
- ATP + dGDP <-> ADP + dGTP in the cytosol. Nucleoside-Diphosphate Kinase (ATP:dGDP) (EC 2.7.4.6), encoded by BD08_RS10340 or WP_000963837.1.
- dGTP + Water -> Deoxyguanosine + triphosphate(5-) in the cytosol. Nucleoside triphosphate tripolyhydrolase (EC 3.1.5.1), encoded by WP_000057067.1.
- AMP + triphosphate(5-) <-> ADP + Diphosphate in the cytosol. adenylate kinase (Inorganic triphosphate) (EC 2.7.4.3), encoded by BD08_RS21475 or WP_001220233.1.
- ATP + Deoxyuridine -> ADP + dUMP + proton in the cytosol. Deoxyuridine Kinase (ATP:Deoxyuridine) (EC 2.7.1.145, 2.7.1.21), encoded by (WP_000068079.1 or BD08_RS17885) or WP_001173673.1.
- dUMP + 5,10-Methylenetetrahydrofolate -> 7,8-Dihydrofolate + dTMP in the cytosol. Thymidylate Synthase (EC 2.1.1.45), encoded by BD08_RS08615 or WP_000816232.1.
- ATP + dTMP -> ADP + dTDP in the cytosol. DTMP Kinase (EC 2.7.4.12, 2.7.4.13, 2.7.4.9), encoded by BD08_RS18510 or WP_001257000.1.
- ATP + dTDP <-> ADP + dTTP in the cytosol. Nucleoside-Diphosphate Kinase (ATP:dTDP) (EC 2.7.4.6), encoded by BD08_RS10340 or WP_000963837.1.
- ATP + dUMP <-> ADP + dUDP in the cytosol. ATP:dUMP Phosphotransferase (EC 3.2.1.18), encoded by BD08_RS04095 or WP_001295237.1 or BD08_RS01915.
- Deoxyuridine + hydrogenphosphate <-> 2-Deoxy-D-ribose 1-phosphate + uracil in the cytosol. Deoxyuridine Phosphorylase (EC 2.4.2.1, 2.4.2.2, 2.4.2.3, 2.4.2.4), encoded by BD08_RS00410 or (WP_000084573.1 or WP_000224877.1).
- Guanosine 3-diphosphate 5-triphosphate + Water -> proton + hydrogenphosphate + Guanosine 3,5-bis(diphosphate) in the cytosol. guanosine-5-triphosphate,3-diphosphate diphosphatase (EC 3.6.1.40), encoded by BD08_RS03435 or WP_001299253.1.
- Water + Guanosine 3,5-bis(diphosphate) -> GDP + Diphosphate in the cytosol. guanosine-3,5-bis(diphosphate) 3-diphosphatase (EC 3.1.7.2), encoded by BD08_RS04085 or BD08_RS08850.
- Water + Inosine -> Hypoxanthine + D-ribose in the cytosol. Inosine hydrolase (EC 3.2.2.8), encoded by BD08_RS00195 or BD08_RS12730.
- ATP + GDP <-> ADP + GTP in the cytosol. Nucleoside-Diphosphate Kinase (ATP:GDP) (EC 2.7.4.6), encoded by BD08_RS10340 or WP_000963837.1.
- ATP + dIDP <-> ADP + dITP(4-) in the cytosol. Nucleoside-Diphosphate Kinase (ATP:DIDP) (EC 2.7.4.6), encoded by WP_000963837.1.
- ATP + Nucleoside phosphate <-> ADP + Nucleoside diphosphate in the cytosol. ATP:nucleoside-phosphate phosphotransferase, encoded by BD08_RS01915 or WP_001295237.1 or BD08_RS04095.
- dAMP(2-) + Water -> 2-deoxyadenosine + hydrogenphosphate in the cytosol. 5-Nucleotidase (dAMP) (EC 3.1.3.5, 3.1.3.89), encoded by BD08_RS21445.
- 2-deoxyadenosine + Water + proton -> Deoxyinosine + Ammonium in the cytosol. Deoxyadenosine Deaminase (EC 3.5.4.4), encoded by BD08_RS15935 or WP_000567490.1.
- AMP + Water -> Adenosine + hydrogenphosphate in the cytosol. 5-Nucleotidase (AMP) (EC 3.1.3.5), encoded by BD08_RS21445.
- Adenosine + ATP -> ADP + AMP + proton in the cytosol. Adenosine Kinase (EC 2.7.1.20, 2.7.1.74), encoded by WP_001269520.1 or BD08_RS23460.
- dGMP + Water -> Deoxyguanosine + hydrogenphosphate in the cytosol. 5-Nucleotidase (dGMP) (EC 3.1.3.5, 3.1.3.89), encoded by BD08_RS21445.
- 3,5-cyclic GMP(1-) + Water -> GMP + proton in the cytosol. 3, 5-Cyclic-Nucleotide Phosphodiesterase (EC 3.1.4.17, 3.1.4.35), encoded by BD08_RS07790.
- ATP + GMP <-> ADP + GDP in the cytosol. Guanylate Kinase (GMP:ATP) (EC 2.7.4.8), encoded by (WP_001295237.1 or BD08_RS04095 or BD08_RS01915) or (BD08_RS01915 or WP_001295237.1 or BD08_RS04095).
- dATP + GMP <-> dADP + GDP in the cytosol. guanylate kinase (GMPdATP) (EC 2.7.4.8), encoded by BD08_RS01915 or WP_001295237.1 or BD08_RS04095.
- ATP + dADP <-> ADP + dATP in the cytosol. Nucleoside-Diphosphate Kinase (ATP:dADP) (EC 2.7.4.6), encoded by BD08_RS10340 or WP_000963837.1.
- ATP + dAMP(2-) <-> ADP + dADP in the cytosol. ATP:AMP Phosphotransferase Ec:2.7.4.11, encoded by WP_001220233.1 or BD08_RS21475.
- GMP + 2 proton + Nicotinamide adenine dinucleotide phosphate - reduced -> IMP + Nicotinamide adenine dinucleotide phosphate + Ammonium in the cytosol. GMP Reductase (EC 1.7.1.7), encoded by BD08_RS23455.
- L-aspartate + GTP + IMP -> N6-(1,2-Dicarboxyethyl)-AMP + GDP + 2 proton + hydrogenphosphate in the cytosol. Adenylosuccinate Synthase (EC 6.3.4.4), encoded by BD08_RS01410 or WP_000527955.1.
- Water + IMP + Nicotinamide adenine dinucleotide -> proton + Nicotinamide adenine dinucleotide - reduced + Xanthosine 5-phosphate in the cytosol. IMP Dehydrogenase (EC 1.1.1.205), encoded by BD08_RS10390 or WP_001299507.1.
- Water + Xanthosine 5-phosphate -> hydrogenphosphate + xanthosine in the cytosol. 5-Nucleotidase (XMP) (EC 3.1.3.5), encoded by BD08_RS21445.
- Water + xanthosine -> D-ribose + Xanthine in the cytosol. Xanthosine hydrolase (EC 3.2.2.8), encoded by BD08_RS00195 or BD08_RS12730.
- Guanosine + Water + proton <-> Ammonium + xanthosine in the cytosol. Guanosine Aminohydrolase (EC 3.5.4.15), encoded by BD08_RS13370.
- GMP + Water -> Guanosine + hydrogenphosphate in the cytosol. 5-Nucleotidase (GMP) (EC 3.1.3.5), encoded by BD08_RS21445.
- Guanosine + Water -> Guanine + D-ribose in the cytosol. Guanosine ribohydrolase (EC 3.2.2.1), encoded by BD08_RS00195 or BD08_RS12730.
- ATP + Guanosine -> ADP + GMP + proton in the cytosol. guanosine kinase (EC 2.7.1.73), encoded by BD08_RS21460.
- ADP + Reduced thioredoxin -> dADP + Water + Oxidized thioredoxin in the cytosol. Ribonucleoside-Diphosphate Reductase (ADP) (EC 1.17.4.1), encoded by BD08_RS12090 or (BD08_RS09430 and BD08_RS09425 and BD08_RS09435) or BD08_RS12095.
- GDP + Reduced thioredoxin -> dGDP + Water + Oxidized thioredoxin in the cytosol. Ribonucleoside-Diphosphate Reductase (GDP) (EC 1.17.4.1), encoded by BD08_RS12090 or (BD08_RS09435 and BD08_RS09425 and BD08_RS09430) or BD08_RS12095.
- Reduced thioredoxin + UDP -> dUDP + Water + Oxidized thioredoxin in the cytosol. Ribonucleoside-Diphosphate Reductase (UDP) (EC 1.17.4.1), encoded by BD08_RS12090 or (BD08_RS09430 and BD08_RS09435 and BD08_RS09425) or BD08_RS12095.
- ATP + Reduced thioredoxin -> dATP + Water + Oxidized thioredoxin in the cytosol. ribonucleoside-triphosphate reductase (ATP) (EC 1.17.4.2), encoded by BD08_RS01105.
- GTP + Reduced thioredoxin -> dGTP + Water + Oxidized thioredoxin in the cytosol. ribonucleoside-triphosphate reductase (GTP) (EC 1.17.4.2), encoded by BD08_RS01105.
- ATP + proton + sulfate -> 5-adenylyl sulfate(2-) + Diphosphate in the cytosol. Sulfate Adenylyltransferase (EC 2.7.7.4), encoded by (WP_000372108.1 or BD08_RS09025) or BD08_RS09030.
- 5-adenylyl sulfate(2-) + ATP -> ADP + proton + Phosphoadenosine phosphosulfate in the cytosol. Adenylyl-Sulfate Kinase (EC 2.7.1.25), encoded by BD08_RS09035.
- ATP + Thymidine -> ADP + dTMP + proton in the cytosol. Thymidine Kinase (ATP:Thymidine) (EC 2.7.1.145, 2.7.1.21), encoded by (BD08_RS17885 or WP_000068079.1) or WP_001173673.1.
- ATP + UMP <-> ADP + UDP in the cytosol. UMP Kinase (EC 2.7.4.14, 2.7.4.22, 2.7.4.4), encoded by (WP_001220233.1 or BD08_RS21475) or (BD08_RS01915 or BD08_RS04095 or WP_001295237.1).
- Cytidine + ITP(3-) -> CMP + proton + IDP(3-) in the cytosol. ITPcytidine 5-phosphotransferase (EC 2.7.4.14), encoded by (WP_000125016.1 or BD08_RS19380) or (WP_000808376.1 or BD08_RS08760).
- ATP + IDP(3-) <-> ADP + ITP(3-) in the cytosol. Nucleoside-Diphosphate Kinase (ATP:IDP) (EC 2.7.4.6), encoded by BD08_RS10340 or WP_000963837.1.